AGORA2 Escherichia coli EC1865: Histidine metabolism
Organism: Escherichia coli EC1865
16 reactions and 18 genes.

1. ATP phosphoribosyltransferase (ATPPRT), EC 2.4.2.17
   ATP + 5-Phospho-alpha-D-ribose 1-diphosphate -> Diphosphate + 1-(5-Phosphoribosyl)-ATP  (cytosol)
   Genes: 1005550.3.2811_1.peg
   MetaNetX MNXR68424

2. phosphoribosyl-ATP pyrophosphatase (PRATPP), EC 3.6.1.31
   H2O + 1-(5-Phosphoribosyl)-ATP -> H+ + Diphosphate + 1-(5-Phosphoribosyl)-AMP  (cytosol)
   Genes: 1005550.3.2818_5_4.peg
   MetaNetX MNXR4426

3. phosphoribosyl-AMP cyclohydrolase (PRAMPC), EC 3.5.4.19
   H2O + 1-(5-Phosphoribosyl)-AMP -> 1-(5-Phosphoribosyl)-5-[(5-phosphoribosylamino)methylideneamino]imidazole-4-carboxamide  (cytosol)
   Genes: 1005550.3.2818_5_4.peg
   MetaNetX MNXR4424

4. 1-(5-phosphoribosyl)-5-[(5-phosphoribosylamino)methylideneamino)imidazole-4-carboxamide isomerase (PRMICI), EC 5.3.1.16
   1-(5-Phosphoribosyl)-5-[(5-phosphoribosylamino)methylideneamino]imidazole-4-carboxamide <-> 5-[(5-phospho-1-deoxyribulos-1-ylamino)methylideneamino]-1-(5-phosphoribosyl)imidazole-4-carboxamide  (cytosol)
   Genes: 1005550.3.2816_6.peg
   MetaNetX MNXR4439

5. Imidazole-glycerol-3-phosphate synthase (IG3PS), EC 2.4.2.-
   L-glutamine + 5-[(5-phospho-1-deoxyribulos-1-ylamino)methylideneamino]-1-(5-phosphoribosyl)imidazole-4-carboxamide -> 5-Amino-1-(5-Phospho-D-ribosyl)imidazole-4-carboxamide + D-erythro-1-(Imidazol-4-yl)glycerol 3-phosphate + L-glutamate + H+  (cytosol)
   Genes: 1005550.3.2815_7.peg
   MetaNetX MNXR31741

6. imidazoleglycerol-phosphate dehydratase (IGPDH), EC 4.2.1.19
   D-erythro-1-(Imidazol-4-yl)glycerol 3-phosphate -> H2O + 3-(Imidazol-4-yl)-2-oxopropyl phosphate  (cytosol)
   Genes: 1005550.3.2814_11_8.peg
   MetaNetX MNXR3090

7. Histidinol-phosphate aminotransferase (EC 2.6.1.9) (HSTPTr)
   2-Oxoglutarate + L-Histidinol phosphate <-> L-glutamate + 3-(Imidazol-4-yl)-2-oxopropyl phosphate  (cytosol)
   Genes: 1005550.3.2813_9.peg
   MetaNetX MNXR31722

8. formimidoylglutamase (FGLU), EC 3.5.3.8
   N-Formimidoyl-L-glutamate + H2O + H+ -> Formamide + L-glutamate  (cytosol)
   Genes: BD95_RS27545
   MetaNetX MNXR33152

9. histidinol-phosphatase (HISTP), EC 3.1.3.15
   H2O + L-Histidinol phosphate -> L-Histidinol + phosphate  (cytosol)
   Genes: 1005550.3.2814_11_8.peg
   MetaNetX MNXR2969

10. histidinol dehydrogenase (HISTD), EC 1.1.1.23
   H2O + L-Histidinol + 2 NAD+ -> 3 H+ + L-histidine + 2 NADH  (cytosol)
   Genes: 1005550.3.2812_15.peg
   MetaNetX MNXR2968

11. Histidine Decarboxylase (HISDC), EC 4.1.1.22, 4.1.1.28
   H+ + L-histidine -> CO2 + Histamine  (cytosol)
   Genes: BD95_RS27305 or WP_001005579.1
   Rhea 20843; KEGG R01167; MetaNetX MNXR100581

12. L-histidinol:NAD+ oxidoreductase (HISTDOX)
   L-Histidinol + NAD+ <-> H+ + L-Histidinal + NADH  (cytosol)
   Genes: (WP_000009589.1 or BD95_RS16035) or (BD95_RS16035 or WP_000009589.1)
   MetaNetX MNXR58251

13. L-histidinal:NAD+ oxidoreductase (HISTLOX)
   H2O + L-Histidinal + NAD+ -> 2 H+ + L-histidine + NADH  (cytosol)
   Genes: (BD95_RS16035 or WP_000009589.1) or (WP_000009589.1 or BD95_RS16035)
   MetaNetX MNXR59227

14. Imidazole Acetaldeyde Dehydrogenase (IMACTD), EC 1.2.1.3
   H2O + imidazole-4-acetaldehyde + NAD+ -> 2 H+ + imidazol-4-ylacetate + NADH  (cytosol)
   Genes: WP_001075711.1 or WP_000153502.1 or WP_000183978.1 or WP_000115913.1
   Rhea 31062; KEGG R04065; MetaNetX MNXR95745

15. iad[c] amidohydrolase (INHINDH), EC 3.5.1.4
   H2O + Indole-3-acetamide -> indole-3-acetate + Ammonium  (cytosol)
   Genes: BD95_RS03115
   MetaNetX MNXR81679

16. N-Formyl-L-aspartate amidohydrolase (NFASPAH)
   H2O + N-Formyl-L-aspartate <-> L-aspartate + Formate  (cytosol)
   Genes: BD95_RS14055